Lactobacillus pentosus strain FL0421 (Tjmoutinho/Lactobacillus): One carbon pool by folate
Organism: Lactiplantibacillus pentosus
11 reactions and 8 genes.
The model file names no subsystems; reactions are grouped by the subsystem or pathway that their identifiers have in BiGG, VMH, KEGG or MetaCyc, so a group may be only a fragment of its pathway.

- NADP + 5-Methyltetrahydrofolate <-> NADPH + H+ + 5-10-Methylenetetrahydrofolate in the cytosol. 5-methyltetrahydrofolate:NADP+ oxidoreductase (EC 1.5.1.20), encoded by 1589_._8_._peg_._3164.
- NADP + 5-10-Methylenetetrahydrofolate <-> NADPH + 5-10-Methenyltetrahydrofolate in the cytosol. 5,10-methylenetetrahydrofolate:NADP+ oxidoreductase (EC 1.5.1.5), encoded by 1589_._8_._peg_._1638 and 1589_._8_._peg_._1638.
- H2O + 5-10-Methenyltetrahydrofolate <-> H+ + 10-Formyltetrahydrofolate in the cytosol. 5,10-Methenyltetrahydrofolate 5-hydrolase(decyclizing) (EC 3.5.4.9), encoded by 1589_._8_._peg_._1467 or (1589_._8_._peg_._1638 and 1589_._8_._peg_._1638).
- ATP + Formate + Tetrahydrofolate <-> ADP + Phosphate + 10-Formyltetrahydrofolate in the cytosol. Formate:tetrahydrofolate ligase (ADP-forming) (EC 6.3.4.3), encoded by 1589_._8_._peg_._1467.
- 2 H+ + Tetrahydrofolate + N-Formyl-GAR <-> H2O + 5-10-Methenyltetrahydrofolate + GAR in the cytosol. rxn03005 (EC 2.1.2.2), encoded by 1589_._8_._peg_._2794.
- H2O + 5-10-Methenyltetrahydrofolate <-> H+ + 5-Formyltetrahydrofolate in the cytosol. S-Aminomethyldihydrolipoylprotein:(6S)-tetrahydrofolate aminomethyltransferase (ammonia-forming) (EC 2.1.2.10), encoded by 1589_._8_._peg_._2794.
- L-Glutamate + 5-Formyltetrahydrofolate <-> H+ + Tetrahydrofolate + N-Formyl-L-glutamate in the cytosol. 5-Formyltetrahydrofolate:L-glutamate N-formiminotransferase (EC 2.1.2.5), encoded by 1589_._8_._peg_._1621.
- NADP + Tetrahydrofolate <-> NADPH + H+ + Dihydrofolate in the cytosol. 5,6,7,8-Tetrahydrofolate:NADP+ oxidoreductase (EC 1.5.1.3), encoded by 1589_._8_._peg_._1390 or 1589_._8_._peg_._3580.
- NADP + Dihydrofolate <-> NADPH + H+ + Folate in the cytosol. Dihydrofolate:NADP+ oxidoreductase (EC 1.5.1.3), encoded by 1589_._8_._peg_._1390 or 1589_._8_._peg_._3580.
- ATP + 5-Formyltetrahydrofolate -> ADP + Phosphate + 5-10-Methenyltetrahydrofolate in the cytosol. 5-Formyltetrahydrofolate cyclo-ligase (ADP-forming) (EC 6.3.3.2), encoded by 1589_._8_._peg_._1666.
- NAD + 5-Methyltetrahydrofolate <-> NADH + H+ + 5-10-Methylenetetrahydrofolate in the cytosol. 5-methyltetrahydrofolate:NAD+ oxidoreductase (EC 1.5.1.20), encoded by 1589_._8_._peg_._3164.

Genes: 1589_._8_._peg_._3164, 1589_._8_._peg_._1638, 1589_._8_._peg_._1621, 1589_._8_._peg_._1467, 1589_._8_._peg_._1666, 1589_._8_._peg_._2794, 1589_._8_._peg_._1390, 1589_._8_._peg_._3580